AGORA2 Helicobacter pylori GAM80Ai: Vitamin B12 metabolism
Organism: Helicobacter pylori GAM80Ai
10 reactions and 1 gene.
Reactions are grouped by the subsystem they have in other AGORA2 strains.

1. Cobinamide adenyltransferase, EC 2.5.1.17
   ATP + Cobinamide + H+ <-> Adenosyl cobinamide + triphosphate(5-)  (cytoplasm)

2. Adenosyl cobinamide kinase, EC 2.7.1.156
   Adenosyl cobinamide + ATP -> Adenosyl cobinamide phosphate + ADP + H+  (cytoplasm)

3. Adenosyl cobinamide phosphate guanyltransferase, EC 2.7.1.156
   Adenosyl cobinamide phosphate + GTP + H+ -> Adenosine-GDP-cobinamide + Diphosphate  (cytoplasm)

4. Adenosylcobalamin 5-phosphate synthase, EC 3.1.3.73
   Adenosine-GDP-cobinamide + N1-(alpha-D-ribosyl)-5,6-dimethylbenzimidazole -> Adenosylcobalamin + GMP + H+  (cytoplasm)

5. Oxygen Independent coproporphyrinogen-III oxidase, EC 1.3.99.22
   2 S-Adenosyl-L-methionine + Coproporphyrinogen III -> 2 CO2 + 2 5-Deoxyadenosine + 2 L-methionine + Protoporphyrinogen IX  (cytoplasm)
   Genes: HMPREF1426_RS07730

6. protoporphyrinogen oxidase (anaerobic), EC 1.3.3.4
   3 Fumarate + Protoporphyrinogen IX -> Protoporphyrin + 3 Succinate  (cytoplasm)

7. alpha-ribazole 5-phosphate phosphatase, EC 3.1.3.-
   N1-(5-Phospho-alpha-D-ribosyl)-5,6-dimethylbenzimidazole + H2O -> phosphate + N1-(alpha-D-ribosyl)-5,6-dimethylbenzimidazole  (cytoplasm)

8. uroporphyrinogen methyltransferase, EC 2.1.1.107
   2 S-Adenosyl-L-methionine + Uroporphyrinogen III -> 2 S-Adenosyl-L-homocysteine + dihydrosirohydrochlorin + H+  (cytoplasm)

9. sirohydrochlorin dehydrogenase (NAD), EC 1.3.1.76, 2.1.1.107
   dihydrosirohydrochlorin + NAD+ -> H+ + NADH + sirohydrochlorin  (cytoplasm)

10. sirohydrochlorin ferrochelatase, EC 2.1.1.107, 1.3.1.76, 4.99.1.4
   Fe2+ + sirohydrochlorin -> 3 H+ + Siroheme  (cytoplasm)